Path2Models BMID000000142818: Selenocompound metabolism
Organism: Chlamydia trachomatis serovar G (strain G/9768)
5 reactions and 3 genes.
The model assigns no subsystems; reactions are grouped by the KEGG pathway of their KEGG reaction, so a group may be only a fragment of its pathway. Arrows are two-way because the pipeline did not curate directions.

reaction | equation | compartment | EC | gene rule | PMID
MNXR15372_i: Hydrogen selenide:NADP+ oxidoreductase | 2 H(+) + 3 H2O + 3 NADP(+) + hydrogen selenide <=> 5 H(+) + selenous acid + 3 NADPH | intracellular | 1.8.1.2, 1.8.1.9 | G9768_00510 | -
MNXR59708_i: Selenomethionine:tRNAMet ligase (AMP-forming) | diphosphate(3-) + AMP + Sem-tRNA(Met) <=> L-selenomethionine + ATP + tRNA(Met) | intracellular | 6.1.1.10 | G9768_00170 | -
MNXR57189_i: L-selenocysteine selenide-lyase (L-alanine-forming) | H(+) + L-alanine zwitterion + an oxidized electron acceptor + hydrogen selenide <=> AH2 + L-selenocysteine zwitterion | intracellular | 4.4.1.16 | G9768_03640 | -
MNXR61123_i: Se-methyl-L-selenocysteine methaneselenol-lyase (deaminating; pyruvate-forming) | H2O + Se-methyl-L-selenocysteine zwitterion <=> NH4(+) + pyruvate + methylselenol | intracellular | 4.4.1.16 | G9768_03640 | -
MNXR61128_i: methaneselenol:NADP+ oxidoreductase | 2 H2O + 2 NADP(+) + methylselenol <=> 2 H(+) + Methylselenic acid + 2 NADPH | intracellular | 1.8.1.9 | G9768_00510 | -

Genes: G9768_00510, G9768_00170, G9768_03640